# Terpenoid backbone biosynthesis - Escherichia coli ATCC 8739
KEGG pathway ecl00900
Organism: Escherichia coli ATCC 8739 (Prokaryotes > Bacteria > Enterobacteria > Escherichia)
The steps and any description are KEGG's general ones. This genome's genes are matched to them by orthology.
Class: Metabolism > Metabolism of terpenoids and polyketides

C5 isoprenoid biosynthesis, non-mevalonate pathway (module M00096, complete in this genome):
1. D-Glyceraldehyde 3-phosphate + Pyruvate <=> 1-Deoxy-D-xylulose 5-phosphate. Pyruvate + D-Glyceraldehyde 3-phosphate <=> 1-Deoxy-D-xylulose 5-phosphate + CO2 (R05636, EC 2.2.1.7). Catalysed by 1-deoxy-D-xylulose-5-phosphate synthase: EcolC_3213.
2. 1-Deoxy-D-xylulose 5-phosphate => 2-C-Methyl-D-erythritol 4-phosphate. 2-C-Methyl-D-erythritol 4-phosphate + NADP+ <=> 1-Deoxy-D-xylulose 5-phosphate + NADPH + H+ (R05688, EC 1.1.1.267). Catalysed by 1-deoxy-D-xylulose-5-phosphate reductoisomerase: EcolC_3487.
3. 2-C-Methyl-D-erythritol 4-phosphate => 4-(Cytidine 5'-diphospho)-2-C-methyl-D-erythritol. 2-C-Methyl-D-erythritol 4-phosphate + CTP <=> 4-(Cytidine 5'-diphospho)-2-C-methyl-D-erythritol + Diphosphate (R05633, EC 2.7.7.60). Catalysed by 2-C-methyl-D-erythritol 4-phosphate cytidylyltransferase: EcolC_0965.
4. 4-(Cytidine 5'-diphospho)-2-C-methyl-D-erythritol => 2-Phospho-4-(cytidine 5'-diphospho)-2-C-methyl-D-erythritol. 4-(Cytidine 5'-diphospho)-2-C-methyl-D-erythritol + ATP <=> 2-Phospho-4-(cytidine 5'-diphospho)-2-C-methyl-D-erythritol + ADP (R05634, EC 2.7.1.148). Catalysed by 4-diphosphocytidyl-2-C-methyl-D-erythritol kinase: EcolC_2418.
5. 2-Phospho-4-(cytidine 5'-diphospho)-2-C-methyl-D-erythritol => 2-C-Methyl-D-erythritol 2,4-cyclodiphosphate. 2-Phospho-4-(cytidine 5'-diphospho)-2-C-methyl-D-erythritol <=> 2-C-Methyl-D-erythritol 2,4-cyclodiphosphate + CMP (R05637, EC 4.6.1.12). Catalysed by 2-C-methyl-D-erythritol 2,4-cyclodiphosphate synthase: EcolC_0966.
6. 2-C-Methyl-D-erythritol 2,4-cyclodiphosphate => 1-Hydroxy-2-methyl-2-butenyl 4-diphosphate. 2-C-Methyl-D-erythritol 2,4-cyclodiphosphate + 2 Reduced ferredoxin <=> 1-Hydroxy-2-methyl-2-butenyl 4-diphosphate + H2O + 2 Oxidized ferredoxin (R08689, EC 1.17.7.1). Catalysed by (E)-4-hydroxy-3-methylbut-2-enyl-diphosphate synthase: EcolC_1162. Alternatively: 1-Hydroxy-2-methyl-2-butenyl 4-diphosphate + H2O + Oxidized flavodoxin <=> 2-C-Methyl-D-erythritol 2,4-cyclodiphosphate + Reduced flavodoxin (R10859, EC 1.17.7.3). Catalysed by (E)-4-hydroxy-3-methylbut-2-enyl-diphosphate synthase: EcolC_1162.
7. 1-Hydroxy-2-methyl-2-butenyl 4-diphosphate => Isopentenyl diphosphate. 1-Hydroxy-2-methyl-2-butenyl 4-diphosphate + 2 Reduced ferredoxin + 2 H+ <=> Isopentenyl diphosphate + 2 Oxidized ferredoxin + H2O (R05884, EC 1.17.7.4). Catalysed by 4-hydroxy-3-methylbut-2-en-1-yl diphosphate reductase: EcolC_3626.
8. Isopentenyl diphosphate <=> Dimethylallyl diphosphate (R01123, EC 5.3.3.2). Catalysed by isopentenyl-diphosphate Delta-isomerase: EcolC_0820.

C10-C20 isoprenoid biosynthesis, bacteria (module M00364, complete in this genome):
1. Dimethylallyl diphosphate + Isopentenyl diphosphate => Geranyl diphosphate. Dimethylallyl diphosphate + Isopentenyl diphosphate <=> Diphosphate + Geranyl diphosphate (R01658, EC 2.5.1.1). Catalysed by farnesyl diphosphate synthase: EcolC_3212.
2. Geranyl diphosphate + Isopentenyl diphosphate => trans,trans-Farnesyl diphosphate. Geranyl diphosphate + Isopentenyl diphosphate <=> Diphosphate + trans,trans-Farnesyl diphosphate (R02003, EC 2.5.1.10). Catalysed by farnesyl diphosphate synthase: EcolC_3212.
3. trans,trans-Farnesyl diphosphate + Isopentenyl diphosphate => Geranylgeranyl diphosphate. Reaction R02061. No gene is listed for this step.

Further reactions:
Acetyl-CoA <=> Acetoacetyl-CoA. 2 Acetyl-CoA <=> CoA + Acetoacetyl-CoA (R00238, EC 2.3.1.9). Catalysed by acetyl-CoA C-acetyltransferase: EcolC_0871, EcolC_1426.
trans-Anhydromevalonate 5-phosphate => Isopentenyl phosphate. trans-Anhydromevalonate 5-phosphate <=> Isopentenyl phosphate + CO2 (R12895, EC 4.1.1.126). Catalysed by flavin prenyltransferase: EcolC_1341.
1-Hydroxy-2-methyl-2-butenyl 4-diphosphate => Dimethylallyl diphosphate. Dimethylallyl diphosphate + 2 Oxidized ferredoxin + H2O <=> 1-Hydroxy-2-methyl-2-butenyl 4-diphosphate + 2 Reduced ferredoxin + 2 H+ (R08210, EC 1.17.7.4). Catalysed by 4-hydroxy-3-methylbut-2-en-1-yl diphosphate reductase: EcolC_3626.
trans,trans-Farnesyl diphosphate => di-trans,poly-cis-Undecaprenyl diphosphate. trans,trans-Farnesyl diphosphate + 8 Isopentenyl diphosphate <=> di-trans,poly-cis-Undecaprenyl diphosphate + 8 Diphosphate (R06447, EC 2.5.1.31). Catalysed by undecaprenyl diphosphate synthase: EcolC_3486.
trans,trans-Farnesyl diphosphate => all-trans-Octaprenyl diphosphate. trans,trans-Farnesyl diphosphate + 5 Isopentenyl diphosphate <=> all-trans-Octaprenyl diphosphate + 5 Diphosphate (R09248, EC 2.5.1.90). Catalysed by octaprenyl-diphosphate synthase: EcolC_0513.

Modules complete in this genome:
C10-C20 isoprenoid biosynthesis, bacteria (M00364)
C5 isoprenoid biosynthesis, non-mevalonate pathway (M00096)
